One subsystem of AGORA2 Staphylococcus aureus M1256, a genome-scale metabolic model of Staphylococcus aureus M1256, version 2.01: 9 reactions and 9 genes.

1. tRNA uracil 4-sulfurtransferase
   Adenylyl-[ThiS protein] + S-sulfanylcysteine-[IscS protein] + NADPH <-> AMP + HS-[IscS protein] + NADP+ + Thiocarboxy-[ThiS protein]  (cytosol)
   Genes: 1169271.3.1470_21.peg

2. thiazole phosphate synthesis
   ATP + L-cysteine + 1-deoxy-D-xylulose 5-phosphate + L-tyrosine -> 4-Hydroxy-benzyl alcohol + 4-Methyl-5-(2-phosphoethyl)-thiazole + L-alanine + AMP + CO2 + H2O + H+ + Diphosphate  (cytosol)
   Genes: unknown genes and WWG_RS11660 and unknown gene

3. thiamine-phosphate diphosphorylase, EC 2.5.1.3
   2-Methyl-4-amino-5-hydroxymethylpyrimidine diphosphate + 4-Methyl-5-(2-phosphoethyl)-thiazole + H+ -> Diphosphate + Thiamin monophosphate  (cytosol)
   Genes: WWG_RS09125

4. Thiamine-phosphate diphosphorylase
   2-Methyl-4-amino-5-hydroxymethylpyrimidine diphosphate + 4-Methyl-5-[2-(phosphonooxy)ethyl]-1,3-thiazole-2-carboxylate + 2 H+ <-> CO2 + Diphosphate + Thiamin monophosphate  (cytosol)
   Genes: 1169271.3.1068_5.peg

5. Thiamin Pyrophosphokinase (Ec 2.7.6.2)
   ATP + Thiamin -> AMP + H+ + Thiamine diphosphate  (cytosol)
   Genes: WWG_RS13705

6. thiaminase, EC 3.5.99.2
   H2O + Thiamin -> 4-Amino-5-hydroxymethyl-2-methylpyrimidine + 4-Methyl-5-(2-hydroxyethyl)-thiazole + H+  (cytosol)
   Genes: WWG_RS09110

7. hydroxymethylpyrimidine kinase (ATP), EC 2.7.1.49
   4-Amino-5-hydroxymethyl-2-methylpyrimidine + ATP -> 4-Amino-2-methyl-5-phosphomethylpyrimidine + ADP + H+  (cytosol)
   Genes: WWG_RS09115

8. phosphomethylpyrimidine kinase, EC 2.7.4.7
   4-Amino-2-methyl-5-phosphomethylpyrimidine + ATP -> 2-Methyl-4-amino-5-hydroxymethylpyrimidine diphosphate + ADP  (cytosol)
   Genes: 1169271.3.1066_18.peg

9. hydroxyethylthiazole kinase, EC 2.7.1.50
   4-Methyl-5-(2-hydroxyethyl)-thiazole + ATP -> 4-Methyl-5-(2-phosphoethyl)-thiazole + ADP + H+  (cytosol)
   Genes: WWG_RS09120

Genes: WWG_RS09120, WWG_RS09115, 1169271.3.1066_18.peg, 1169271.3.1470_21.peg, WWG_RS11660, WWG_RS13705, WWG_RS09110, WWG_RS09125, 1169271.3.1068_5.peg

Subsystem: Thiamine metabolism